faecalibacterium_taiwanense (brovolia/bacmodel): succinate to chytochrome c oxidase via cytochrome c6
Organism: Faecalibacterium taiwanense
7 reactions.

1. fumarate reductase, EC 1.3.5.1
   Fumarate + Menaquinol 8 -> Succinate + Menaquinone 8  (cytosol)

2. fumarate reductase complex (i.e. FRD, involved in anaerobic respiration, repressed in aerobic respiration), EC 1.3.5.1
   Succinate + Ubiquinone-8 -> Fumarate + Ubiquinol-8  (cytosol)

3. fumarate reductase, EC 1.3.5.1
   Fumarate + 2-Demethylmenaquinol 8 -> Succinate + 2-Demethylmenaquinone 8  (cytosol)

4. Succinic dehydrogenase, EC 1.3.5.1
   Succinate + Ubiquinone-6 -> Fumarate + Ubiquinol-6  (cytosol)

5. fumarate reductase, EC 1.3.5.1
   Fumarate + Menaquinol6 -> Succinate + Menaquinone6  (cytosol)

6. succinate dehydrogenase (menaquinol 7:0 proton), EC 1.3.5.1
   Fumarate [cytosol] + mql7 [extracellular space] <-> Succinate [cytosol] + Menaquinone 7 [extracellular space]

7. succinate dehydrogenase (methylmenaquinol 7: 0proton), EC 1.3.5.1
   Fumarate [cytosol] + methymenaquinol 7 [extracellular space] -> Succinate [cytosol] + methylmenaquinone 7 [extracellular space]